Citrate cycle (TCA cycle) in Bacillus thuringiensis MC28
Subsystem of Path2Models BMID000000142330, a genome-scale metabolic model of Bacillus thuringiensis MC28. It holds 26 reactions and 36 genes.
The model assigns no subsystems; reactions are grouped by the KEGG pathway of their KEGG reaction, so a group may be only a fragment of its pathway. Arrows are two-way because the pipeline did not curate directions.

1. oxalosuccinate carboxy-lyase (2-oxoglutarate-forming) (MNXR5404_i), EC 1.1.1.41, 1.1.1.42, 4.1.1.-
   H(+) + oxalatosuccinate(3-) ⇌ CO(2) + 2-oxoglutarate  (intracellular)
   Genes: MC28_3871

2. 2-oxoglutarate:ferredoxin oxidoreductase (decarboxylating) (MNXR3972_i), EC 1.2.7.3
   2 H(+) + CO(2) + 2 reduced ferredoxin + succinyl-CoA(5-) ⇌ CoA + 2 oxidized ferredoxin + 2-oxoglutarate  (intracellular)
   Genes: MC28_2942 or MC28_2943 or MC28_0483 or MC28_0484 or MC28_1964 or MC28_3258 or MC28_3454

3. R00621 (MNXR59171_i), EC 1.2.4.2
   2 H(+) + 2-oxoglutarate + Thiamine diphosphate ⇌ CO(2) + 3-Carboxy-1-hydroxypropyl-ThPP  (intracellular)
   Genes: MC28_0484 or MC28_0483 or MC28_1964 or MC28_2942 or MC28_2943 or MC28_3258 or MC28_3454

4. R03316 (MNXR59473_i), EC 1.2.4.2
   [Dihydrolipoyllysine-residue succinyltransferase] S-succinyldihydrolipoyllysine + Thiamine diphosphate ⇌ 3-Carboxy-1-hydroxypropyl-ThPP + Enzyme N6-(lipoyl)lysine  (intracellular)
   Genes: MC28_0484 or MC28_0483 or MC28_1964 or MC28_2942 or MC28_2943 or MC28_3258 or MC28_3454

5. R03270 (MNXR59470_i), EC 1.2.4.1
   H(+) + [Dihydrolipoyllysine-residue acetyltransferase] S-acetyldihydrolipoyllysine + Thiamine diphosphate ⇌ 2-Hydroxyethyl-ThPP + Enzyme N6-(lipoyl)lysine  (intracellular)
   Genes: MC28_1966 or MC28_1967 or MC28_3260 or MC28_3261 or MC28_1964 or MC28_1965 or MC28_3258 or MC28_3259 or MC28_3454

6. pyruvate:thiamin diphosphate acetaldehydetransferase (decarboxylating) (MNXR59103_i), EC 1.2.4.1, 2.2.1.6, 4.1.1.1
   H(+) + H(+) + pyruvate + Thiamine diphosphate ⇌ CO(2) + 2-Hydroxyethyl-ThPP  (intracellular)
   Genes: MC28_1966 or MC28_1967 or MC28_3260 or MC28_3261 or MC28_0140 or MC28_0634 or MC28_0635 or MC28_1032 or MC28_1033 or MC28_1964 or MC28_1965 or MC28_3258 or MC28_3259 or MC28_3454

7. ATP:oxaloacetate carboxy-lyase (transphosphorylating;phosphoenolpyruvate-forming) (MNXR4383_i), EC 4.1.1.49
   CO(2) + ADP + phosphoenolpyruvate ⇌ ATP + oxaloacetate  (intracellular)
   Genes: MC28_4054

8. acetyl-CoA:oxaloacetate C-acetyltransferase (thioester-hydrolysing) (MNXR1298_i), EC 2.3.3.1, 2.3.3.3, 4.1.3.7
   H2O + acetyl-CoA(4-) + oxaloacetate ⇌ H(+) + CoA + citrate  (intracellular)
   Genes: MC28_1557 or MC28_3872

9. citrate hydro-lyase (cis-aconitate-forming) (MNXR443_i), EC 4.2.1.3, 4.2.1.4
   H2O + cis-aconitate(3-) ⇌ citrate  (intracellular)
   Genes: MC28_2762

10. acetyl-CoA:oxaloacetate C-acetyltransferase [(pro-S)-carboxymethyl-forming, ADP-phosphorylating] (MNXR389_i), EC 2.3.3.8, 4.1.3.6
   CoA + citrate + ATP ⇌ acetyl-CoA(4-) + oxaloacetate + ADP + phosphate  (intracellular)
   Genes: MC28_1557 or MC28_3872

11. acetyl-CoA:enzyme N6-(dihydrolipoyl)lysine S-acetyltransferase (MNXR15075_i), EC 2.3.1.12
   dihydrolipoylprotein + acetyl-CoA(4-) ⇌ CoA + [Dihydrolipoyllysine-residue acetyltransferase] S-acetyldihydrolipoyllysine  (intracellular)
   Genes: MC28_1965 or MC28_3259 or MC28_1964 or MC28_1966 or MC28_1967 or MC28_3258 or MC28_3260 or MC28_3261 or MC28_3454

12. pyruvate:ferredoxin 2-oxidoreductase (CoA-acetylating) (MNXR56605_i), EC 1.2.7.-, 1.2.7.1
   H(+) + CO(2) + reduced ferredoxin + acetyl-CoA(4-) ⇌ CoA + oxidized ferredoxin + pyruvate  (intracellular)
   Genes: MC28_1964 or MC28_1965 or MC28_1966 or MC28_1967 or MC28_3258 or MC28_3259 or MC28_3260 or MC28_3261 or MC28_3454 or MC28_5235

13. Pyruvate:carbon-dioxide ligase (ADP-forming) (MNXR4112_i), EC 6.4.1.1
   pyruvate + ATP + bicarbonate ⇌ H(+) + oxaloacetate + ADP + phosphate  (intracellular)
   Genes: MC28_3232

14. (S)-malate:NAD+ oxidoreductase (MNXR3464_i), EC 1.1.1.299, 1.1.1.37, 1.1.1.38
   H(+) + NADH(2-) + oxaloacetate ⇌ NAD(+) + (S)-malate  (intracellular)
   Genes: MC28_3870

15. (S)-malate hydro-lyase (fumarate-forming) (MNXR2338_i), EC 4.2.1.2
   H2O + fumarate(2-) ⇌ (S)-malate  (intracellular)
   Genes: MC28_0963 or MC28_5148

16. enzyme N6-(dihydrolipoyl)lysine:NAD+ oxidoreductase (MNXR60456_i), EC 1.8.1.4
   H(+) + NADH(2-) + Enzyme N6-(lipoyl)lysine ⇌ dihydrolipoylprotein + NAD(+)  (intracellular)
   Genes: MC28_1964 or MC28_3258 or MC28_3454 or MC28_0483 or MC28_0484 or MC28_2942 or MC28_2943 or MC28_3451 or MC28_3452 or MC28_3453 or MC28_1965 or MC28_1966 or MC28_1967 or MC28_3259 or MC28_3260 or MC28_3261

17. succinyl-CoA:enzyme N6-(dihydrolipoyl)lysine S-succinyltransferase (MNXR15076_i), EC 2.3.1.61
   dihydrolipoylprotein + succinyl-CoA(5-) ⇌ CoA + [Dihydrolipoyllysine-residue succinyltransferase] S-succinyldihydrolipoyllysine  (intracellular)
   Genes: MC28_0483 or MC28_0484 or MC28_1964 or MC28_2942 or MC28_2943 or MC28_3258 or MC28_3454

18. Isocitrate:NAD+ oxidoreductase (decarboxylating) (MNXR31728_i), EC 1.1.1.286, 1.1.1.41
   NAD(+) + isocitrate(3-) ⇌ NADH(2-) + CO(2) + 2-oxoglutarate  (intracellular)
   Genes: MC28_3871

19. GTP:oxaloacetate carboxy-lyase (adding GTP;phosphoenolpyruvate-forming) (MNXR55831_i), EC 4.1.1.32
   H(+) + oxaloacetate + GTP ⇌ CO(2) + GDP(2-) + phosphoenolpyruvate  (intracellular)
   Genes: MC28_4054

20. ITP:oxaloacetate carboxy-lyase (adding ITP; phosphoenolpyruvate-forming) (MNXR57656_i), EC 4.1.1.32, 4.1.1.49
   H(+) + CO(2) + phosphoenolpyruvate + IDP ⇌ ITP(3-) + oxaloacetate  (intracellular)
   Genes: MC28_4054

21. Succinate:CoA ligase (IDP-forming) (MNXR59181_i), EC 6.2.1.4
   H(+) + phosphate + IDP + succinyl-CoA(5-) ⇌ CoA + succinate(2-) + ITP(3-)  (intracellular)
   Genes: MC28_3058 or MC28_3059

22. Succinate:CoA ligase (ADP-forming) (MNXR4958_i), EC 6.2.1.4, 6.2.1.5
   ADP + phosphate + succinyl-CoA(5-) ⇌ CoA + succinate(2-) + ATP  (intracellular)
   Genes: MC28_3058 or MC28_3059

23. Succinate:CoA ligase (GDP-forming) (MNXR55927_i), EC 6.2.1.4
   H(+) + CoA + succinate(2-) + GTP ⇌ GDP(2-) + phosphate + succinyl-CoA(5-)  (intracellular)
   Genes: MC28_3058 or MC28_3059

24. Succinate:ubiquinone oxidoreductase (MNXR35686_i), EC 1.3.5.1
   succinate(2-) + Ubiquinone ⇌ Ubiquinol + fumarate(2-)  (intracellular)
   Genes: MC28_3794 or MC28_3795 or MC28_3796

25. Isocitrate:NADP+ oxidoreductase (MNXR35657_i), EC 1.1.1.42
   H(+) + oxalatosuccinate(3-) + NADPH ⇌ NADP(+) + isocitrate(3-)  (intracellular)
   Genes: MC28_3871

26. isocitrate hydro-lyase (cis-aconitate-forming) (MNXR30609_i), EC 4.2.1.3
   H2O + cis-aconitate(3-) ⇌ isocitrate(3-)  (intracellular)
   Genes: MC28_2762